One subsystem of Andres (Talon-Jost/SynCom), a genome-scale metabolic model of an organism or community that the file does not name: 20 reactions and 23 genes.

1. L-Tyrosine:tRNA(Tyr) ligase (AMP-forming), EC 6.1.1.1
   ATP + L-Tyrosine + tRNA(Tyr) <-> PPi + H+ + AMP + L-Tyrosyl-tRNA(Tyr)  (cytosol)
   Genes: gnl_DSMZ_unitig_0_quiver_consensus_6355439_6354249
   KEGG R02918; MetaNetX MNXR105001

2. L-Alanine:tRNA(Ala) ligase (AMP-forming), EC 6.1.1.7
   ATP + L-Alanine + tRNA(Ala) <-> PPi + H+ + AMP + L-Alanyl-tRNA  (cytosol)
   Genes: gnl_DSMZ_unitig_0_quiver_consensus_5171608_5168987
   KEGG R03038; MetaNetX MNXR107903

3. L-Arginine:tRNA(Arg) ligase (AMP-forming), EC 6.1.1.19
   ATP + L-Arginine + tRNA(Arg) <-> PPi + H+ + AMP + L-Arginyl-tRNA  (cytosol)
   Genes: gnl_DSMZ_unitig_0_quiver_consensus_517652_516000
   KEGG R03646; MetaNetX MNXR95950

4. L-Asparagine:tRNA(Asn) ligase (AMP-forming), EC 6.1.1.22
   ATP + L-Asparagine + tRNA(Asn) <-> PPi + H+ + AMP + Asn-tRNA(Asn)  (cytosol)
   KEGG R03648; MetaNetX MNXR96064

5. L-Cysteine:tRNA(Cys) ligase (AMP-forming), EC 6.1.1.16
   ATP + L-Cysteine + tRNA(Cys) <-> PPi + H+ + AMP + L-Cysteinyl-tRNA(Cys)  (cytosol)
   Genes: gnl_DSMZ_unitig_0_quiver_consensus_4541508_4540138
   KEGG R03650; MetaNetX MNXR97018

6. L-Glutamine:tRNA(Gln) ligase (AMP-forming), EC 6.1.1.18
   ATP + L-Glutamine + tRNA(Gln) <-> PPi + H+ + AMP + Gln-tRNA(Gln)  (cytosol)
   Genes: gnl_DSMZ_unitig_0_quiver_consensus_4543191_4541530
   KEGG R03652; MetaNetX MNXR100257

7. Glycine:tRNA(Gly) ligase (AMP-forming), EC 6.1.1.14
   ATP + Glycine + tRNA(Gly) -> PPi + H+ + AMP + Glycyl-tRNA(Gly)  (cytosol)
   Genes: gnl_DSMZ_unitig_0_quiver_consensus_35718_33742 and gnl_DSMZ_unitig_0_quiver_consensus_36647_35766
   KEGG R03654; MetaNetX MNXR100365

8. L-Histidine:tRNA(His) ligase (AMP-forming), EC 6.1.1.21
   ATP + L-Histidine + tRNA(His) <-> PPi + H+ + AMP + L-Histidyl-tRNA(His)  (cytosol)
   Genes: gnl_DSMZ_unitig_0_quiver_consensus_5726831_5725554
   KEGG R03655; MetaNetX MNXR100643

9. L-Isoleucine:tRNA(Ile) ligase (AMP-forming), EC 6.1.1.5
   ATP + L-Isoleucine + tRNA(Ile) -> PPi + H+ + AMP + L-Isoleucyl-tRNA(Ile)  (cytosol)
   Genes: gnl_DSMZ_unitig_0_quiver_consensus_1190651_1187790 or gnl_DSMZ_unitig_0_quiver_consensus_6073893_6071065
   KEGG R03656; MetaNetX MNXR100820

10. L-Leucine:tRNA(Leu) ligase (AMP-forming), EC 6.1.1.4
   ATP + L-Leucine + tRNA(Leu) <-> PPi + H+ + AMP + L-Leucyl-tRNA  (cytosol)
   Genes: gnl_DSMZ_unitig_0_quiver_consensus_6201699_6204296 and gnl_DSMZ_unitig_0_quiver_consensus_6201699_6204302
   KEGG R03657; MetaNetX MNXR101053

11. L-Methionine:tRNAMet ligase (AMP-forming), EC 6.1.1.10
   ATP + L-Methionine + tRNA(Met) <-> PPi + H+ + AMP + L-Methionyl-tRNA  (cytosol)
   Genes: gnl_DSMZ_unitig_0_quiver_consensus_5607767_5609803
   KEGG R03659; MetaNetX MNXR101488

12. L-Phenylalanine:tRNA(Ala) ligase (AMP-forming), EC 6.1.1.20
   ATP + L-Phenylalanine + tRNA(Phe) <-> PPi + H+ + AMP + L-Phenylalanyl-tRNA(Phe)  (cytosol)
   Genes: gnl_DSMZ_unitig_0_quiver_consensus_2255685_2256698 and gnl_DSMZ_unitig_0_quiver_consensus_2256737_2259109
   KEGG R03660; MetaNetX MNXR102634

13. L-Proline:tRNA(Pro) ligase (AMP-forming), EC 6.1.1.15
   ATP + L-Proline + tRNA(Pro) <-> PPi + 2 H+ + AMP + L-Prolyl-tRNA(Pro)  (cytosol)
   Genes: gnl_DSMZ_unitig_0_quiver_consensus_1448642_1446936
   KEGG R03661; MetaNetX MNXR103208

14. L-Serine:tRNA(Ser) ligase (AMP-forming), EC 6.1.1.11
   ATP + L-Serine + tRNA(Ser) <-> PPi + 2 H+ + AMP + L-Seryl-tRNA(Ser)  (cytosol)
   Genes: gnl_DSMZ_unitig_0_quiver_consensus_4500519_4499245
   KEGG R03662; MetaNetX MNXR104350

15. L-Threonine:tRNA(Thr) ligase (AMP-forming), EC 6.1.1.3
   ATP + L-Threonine + tRNA(Thr) <-> PPi + 2 H+ + AMP + L-Threonyl-tRNA(Thr)  (cytosol)
   Genes: gnl_DSMZ_unitig_0_quiver_consensus_2252460_2254379
   KEGG R03663; MetaNetX MNXR104848

16. L-Tryptophan -tRNA(Trp) ligase (AMP-forming), EC 6.1.1.2
   ATP + L-Tryptophan + tRNA(Trp) -> PPi + H+ + AMP + L-Tryptophanyl-tRNA(Trp)  (cytosol)
   Genes: gnl_DSMZ_unitig_0_quiver_consensus_5856974_5855670
   KEGG R03664; MetaNetX MNXR104948

17. L-Valine:tRNAVal ligase (AMP-forming), EC 6.1.1.9
   ATP + L-Valine + tRNA(Val) <-> PPi + H+ + AMP + L-Valyl-tRNA(Val)  (cytosol)
   Genes: gnl_DSMZ_unitig_0_quiver_consensus_1190651_1187790 or gnl_DSMZ_unitig_0_quiver_consensus_2389435_2391870 or gnl_DSMZ_unitig_0_quiver_consensus_6073893_6071065
   KEGG R03665; MetaNetX MNXR105186

18. L-Aspartate:tRNA(Asp) ligase (AMP-forming), EC 6.1.1.23
   ATP + L-Aspartate + tRNA(Asp) <-> PPi + H+ + AMP + L-Aspartyl-tRNA(Asp)  (cytosol)
   Genes: gnl_DSMZ_unitig_0_quiver_consensus_5527641_5525869
   KEGG R05577; MetaNetX MNXR96101

19. L-Glutamate:tRNA(Glu) ligase (AMP-forming), EC 6.1.1.17
   ATP + L-Glutamate + tRNA-Glu -> PPi + H+ + AMP + L-Glutamyl-tRNA-Glu  (cytosol)
   Genes: gnl_DSMZ_unitig_0_quiver_consensus_2197714_2199156
   KEGG R05578; MetaNetX MNXR100295

20. Lysyl-tRNA synthetase, EC 6.1.1.6
   ATP + L-Lysine + tRNA(Lys) <-> PPi + H+ + AMP + L-Lysine-tRNA (Lys)  (cytosol)
   Genes: gnl_DSMZ_unitig_0_quiver_consensus_1284188_1285672
   KEGG R03658; MetaNetX MNXR101264

Subsystem: tRNA charging